Riboflavin metabolism in Xanthomonas oryzae pv. oryzae (strain MAFF 311018)
Subsystem of Path2Models BMID000000141313, a genome-scale metabolic model of Xanthomonas oryzae pv. oryzae (strain MAFF 311018). It holds 14 reactions and 18 genes.
The model assigns no subsystems; reactions are grouped by the KEGG pathway of their KEGG reaction, so a group may be only a fragment of its pathway. Arrows are two-way because the pipeline did not curate directions.

1. ATP:FMN adenylyltransferase (MNXR55426_i), EC 2.7.7.2
   H(+) + ATP + flavin mononucleotide <-> diphosphate(3-) + FAD  (intracellular)
   Genes: XOO_1511 or MetaCyc_GIX9_1535_MONOMER
   KEGG R00161

2. GTP 7,8-8,9-dihydrolase (diphosphate-forming) (MNXR2835_i), EC 3.5.4.25
   3 H2O + GTP <-> 2 H(+) + diphosphate(3-) + formate + 2,5-diamino-4-hydroxy-6-(5-phosphonatoribosylamino)pyrimidine(3-)  (intracellular)
   Genes: XOO_0555 or XOO_3632 or MetaCyc_GIX9_2283_MONOMER or MetaCyc_GIX9_567_MONOMER
   KEGG R00425

3. 2,5-Diamino-6-hydroxy-4-(5-phosphoribosylamino)-pyrimidine 2-aminohydrolase (MNXR1583_i), EC 3.5.4.26
   H(+) + H2O + 2,5-diamino-4-hydroxy-6-(5-phosphonatoribosylamino)pyrimidine(3-) <-> NH4(+) + 5-amino-6-(5-phospho-D-ribosylamino)uracil  (intracellular)
   Genes: XOO_3635 or MetaCyc_GIX9_3692_MONOMER
   KEGG R03459

4. 5-amino-6-(5-phosphoribitylamino)uracil:NADP+ 1'-oxidoreductase (MNXR745_i), EC 1.1.1.193
   H(+) + 5-amino-6-(5-phospho-D-ribosylamino)uracil + NADPH <-> 5-amino-6-(5-phospho-D-ribitylamino)uracil + NADP(+)  (intracellular)
   Genes: XOO_3635 or MetaCyc_GIX9_3692_MONOMER
   KEGG R03458

5. R07280 (MNXR4352_i), EC 3.1.3.-
   5-amino-6-(D-ribitylamino)uracil + phosphate <-> 5-amino-6-(5-phospho-D-ribitylamino)uracil + H2O  (intracellular)
   KEGG R07280

6. FMNH2:NADP+ oxidoreductase (MNXR55424_i), EC 1.5.1.-, 1.5.1.29, 1.5.1.38, 1.5.1.39
   2 H(+) + flavin mononucleotide + NADPH <-> FMNH2 + NADP(+)  (intracellular)
   Genes: XOO_4086 or MetaCyc_GIX9_4145_MONOMER
   KEGG R05706

7. FMNH2:NAD+ oxidoreductase (MNXR55427_i), EC 1.5.1.-, 1.5.1.29, 1.5.1.39, 1.5.1.41, 1.5.1.42
   2 H(+) + NADH(2-) + flavin mononucleotide <-> FMNH2 + NAD(+)  (intracellular)
   Genes: XOO_4086
   KEGG R05705

8. D-ribulose 5-phosphate formate-lyase (L-3,4-dihydroxybutan-2-one 4-phosphate-forming) (MNXR55201_i), EC 4.1.99.12
   H(+) + 1-deoxy-L-glycero-tetrulose 4-phosphate + formate <-> D-ribulose 5-phosphate(2-)  (intracellular)
   Genes: XOO_3632 or MetaCyc_GIX9_3689_MONOMER
   KEGG R07281

9. riboflavin-5-phosphate phosphohydrolase (acid optimum) (MNXR54973_i), EC 3.1.3.-, 3.1.3.2
   H2O + flavin mononucleotide <-> riboflavin + phosphate  (intracellular)
   Genes: XOO_0225 or XOO_3574 or XOO_4367
   KEGG R00548

10. ATP:riboflavin 5'-phosphotransferase (MNXR55877_i), EC 2.7.1.26
   H(+) + flavin mononucleotide + ADP <-> riboflavin + ATP  (intracellular)
   Genes: XOO_1511 or MetaCyc_GIX9_1535_MONOMER
   KEGG R00549

11. 6,7-Dimethyl-8-(1-D-ribityl)lumazine:6,7-dimethyl-8-(1-D-ribityl)lumazine 2,3-butanediyltransferase (MNXR4584_i), EC 2.5.1.9
   H(+) + riboflavin + 5-amino-6-(D-ribitylamino)uracil <-> H(+) + 2 6,7-dimethyl-8-(1-D-ribityl)lumazine  (intracellular)
   Genes: XOO_3633 or MetaCyc_GIX9_3690_MONOMER
   KEGG R00066

12. 5-amino-6-(D-ribitylamino)uracil butanedionetransferase (MNXR55878_i), EC 2.5.1.78, 2.5.1.9
   H(+) + 6,7-dimethyl-8-(1-D-ribityl)lumazine + 2 H2O + phosphate <-> H(+) + 1-deoxy-L-glycero-tetrulose 4-phosphate + 5-amino-6-(D-ribitylamino)uracil  (intracellular)
   Genes: XOO_3631 or MetaCyc_GIX9_3688_MONOMER
   KEGG R04457

13. CTP:riboflavin 5'-phosphotransferase (MNXR57281_i), EC 2.7.1.161
   H(+) + CDP + flavin mononucleotide <-> riboflavin + CTP(3-)  (intracellular)
   Genes: XOO_1511
   KEGG R08574

14. GTP 8,9-hydrolase (phosphate-forming) (MNXR57056_i), EC 3.5.4.29
   3 H2O + GTP <-> 2 H(+) + 2-amino-5-formylamino-6-(1-D-ribosylamino)pyrimidin-4(3H)-one 5'-phosphate + 2 phosphate  (intracellular)
   Genes: MetaCyc_GIX9_2283_MONOMER
   KEGG R07306